Pathway: Cyanoamino acid metabolism - Cutibacterium acnes SK137
KEGG pathway pak00460
Organism: Cutibacterium acnes SK137 (Prokaryotes > Bacteria > Actinomycetota > Cutibacterium)
Projected from a reference pathway through KEGG orthologs, so not all of it need apply to this organism.
Class: Metabolism > Metabolism of other amino acids

Reactions:
  L-Asparagine => L-Aspartate. L-Asparagine + H2O <=> L-Aspartate + Ammonia (R00485, EC 3.5.1.1). Catalysed by L-asparaginase: HMPREF0675_3408; L-asparaginase / beta-aspartyl-peptidase: HMPREF0675_5169, HMPREF0675_5168.
  Glycine <=> L-Serine. 5,10-Methylenetetrahydrofolate + Glycine + H2O <=> Tetrahydrofolate + L-Serine (R00945, EC 2.1.2.1). Catalysed by glycine hydroxymethyltransferase: glyA (HMPREF0675_3410).
